Cardiolipin Biosynthesis CL(a-13:0/i-24:0/a-15:0/a-13:0)[rac] (SMP0493235, PW517633)

Organism: Homo sapiens
Category: Metabolite Pathway / Metabolic

Description
Cardiolipin (CL) is an important component of the inner mitochondrial membrane where it constitutes about 20% of the total lipid composition. It is essential for the optimal function of numerous enzymes that are involved in mitochondrial energy metabolism (Wikipedia). Cardiolipin biosynthesis occurs mainly in the mitochondria, but there also exists an alternative synthesis route for CDP-diacylglycerol that takes place in the endoplasmic reticulum. This second route may supplement this pathway. All membrane-localized enzymes are coloured dark green in the image. First, dihydroxyacetone phosphate (or glycerone phosphate) from glycolysis is used by the cytosolic enzyme glycerol-3-phosphate dehydrogenase [NAD(+)] to synthesize sn-glycerol 3-phosphate. Second, the mitochondrial outer membrane enzyme glycerol-3-phosphate acyltransferase esterifies an acyl-group to the sn-1 position of sn-glycerol 3-phosphate to form 1-acyl-sn-glycerol 3-phosphate (lysophosphatidic acid or LPA). Third, the enzyme 1-acyl-sn-glycerol-3-phosphate acyltransferase converts LPA into phosphatidic acid (PA or 1,2-diacyl-sn-glycerol 3-phosphate) by esterifying an acyl-group to the sn-2 position of the glycerol backbone. PA is then transferred to the inner mitochondrial membrane to continue cardiolipin synthesis. Fourth, magnesium-dependent phosphatidate cytidylyltransferase catalyzes the conversion of PA into CDP-diacylglycerol. Fifth, CDP-diacylglycerol--glycerol-3-phosphate 3-phosphatidyltransferase synthesizes phosphatidylglycerophosphate (PGP). Sixth, phosphatidylglycerophosphatase and protein-tyrosine phosphatase dephosphorylates PGP to form phosphatidylglycerol (PG). Last, cardiolipin synthase catalyzes the synthesis of cardiolipin by transferring a phosphatidyl group from a second CDP-diacylglycerol to PG. It requires a divalent metal cation cofactor.

Proteins
Glycerol-3-phosphate dehydrogenase [NAD(+)], cytoplasmic (GPD1, P21695); 1-Acyl-sn-glycerol-3-phosphate acyltransferase epsilon (AGPAT5, Q9NUQ2); Phosphatidate cytidylyltransferase 2 (CDS2, O95674); CDP-diacylglycerol--glycerol-3-phosphate 3-phosphatidyltransferase, mitochondrial (PGS1, Q32NB8); Phosphatidylglycerophosphatase and protein-tyrosine phosphatase 1 (PTPMT1, Q8WUK0); Cardiolipin synthase (CRLS1, Q9UJA2); Glycerol-3-phosphate acyltransferase

Genes in the diagram
GPAM

Metabolites
Anteisotridecanoyl-CoA; CDP-DG(a-13:0/i-24:0); CDP-DG(a-15:0/a-13:0); Coenzyme A; Cytidine monophosphate; Cytidine triphosphate; Dihydroxyacetone phosphate; Glycerol 3-phosphate; Hydrogen Ion; Isotetracosanoyl-CoA; LysoPA(a-13:0/0:0); NAD; NADH; PA(a-13:0/i-24:0); PG(16:0/16:0); PGP(a-13:0/i-24:0); Phosphate; Pyrophosphate; Water

Reactions among these elements
1. Dihydroxyacetone phosphate + NADH => Glycerol 3-phosphate + NAD; catalysed by Glycerol-3-phosphate dehydrogenase [NAD(+)], cytoplasmic (GPD1)
2. Anteisotridecanoyl-CoA + Glycerol 3-phosphate => Coenzyme A + LysoPA(a-13:0/0:0); catalysed by Glycerol-3-phosphate acyltransferase (GPAM)
3. LysoPA(a-13:0/0:0) + Isotetracosanoyl-CoA => PA(a-13:0/i-24:0) + Coenzyme A; catalysed by 1-Acyl-sn-glycerol-3-phosphate acyltransferase epsilon (AGPAT5)
4. Cytidine triphosphate + PA(a-13:0/i-24:0) => Pyrophosphate + CDP-DG(a-13:0/i-24:0); catalysed by Phosphatidate cytidylyltransferase 2 (CDS2)
5. CDP-DG(a-13:0/i-24:0) + Glycerol 3-phosphate => PGP(a-13:0/i-24:0) + Cytidine monophosphate; catalysed by CDP-diacylglycerol--glycerol-3-phosphate 3-phosphatidyltransferase, mitochondrial (PGS1)

References
PMID 16678169, PMID 21173190, PMID 22409430, PMID 18238778, PMID 24549054, PMID 7772607, PMID 14702039, PMID 17974005